Lysine biosynthesis in Acidithiobacillus ferrooxidans (strain ATCC 23270 / DSM 14882 / NCIB 8455)
Subsystem of Path2Models BMID000000141497, a genome-scale metabolic model of Acidithiobacillus ferrooxidans (strain ATCC 23270 / DSM 14882 / NCIB 8455). It holds 17 reactions and 25 genes.
The model assigns no subsystems; reactions are grouped by the KEGG pathway of their KEGG reaction, so a group may be only a fragment of its pathway. Arrows are two-way because the pipeline did not curate directions.

- ATP + L-aspartate(1-) ⇌ 4-phosphonato-L-aspartic acid(2-) + ADP in the intracellular. ATP:L-aspartate 4-phosphotransferase (EC 2.7.2.4), encoded by AFE_RS01935 or MetaCyc_GH3S_407_MONOMER. KEGG R00480.
- H(+) + 4-phosphonato-L-aspartic acid(2-) + NADPH ⇌ L-aspartate 4-semialdehyde + NADP(+) + phosphate in the intracellular. L-Aspartate-4-semialdehyde:NADP+ oxidoreductase (phosphorylating) (EC 1.2.1.11), encoded by AFE_RS09570 or MetaCyc_GH3S_2069_MONOMER. KEGG R02291.
- H(+) + NADH(2-) + L-aspartate 4-semialdehyde ⇌ L-homoserine zwitterion + NAD(+) in the intracellular. L-Homoserine:NAD+ oxidoreductase (EC 1.1.1.3), encoded by AFE_RS02235. KEGG R01773.
- H(+) + L-aspartate 4-semialdehyde + NADPH ⇌ L-homoserine zwitterion + NADP(+) in the intracellular. L-homoserine:NADP+ oxidoreductase (EC 1.1.1.3), encoded by AFE_RS02235 or MetaCyc_GH3S_473_MONOMER. KEGG R01775.
- H(+) + NADPH + (S)-2,3-dihydrodipicolinate ⇌ (S)-2,3,4,5-tetrahydrodipicolinate(2-) + NADP(+) in the intracellular. 2,3,4,5-Tetrahydrodipicolinate:NADP+ oxidoreductase (EC 1.3.1.26), encoded by dapB. KEGG R04199.
- H(+) + NADH(2-) + (S)-2,3-dihydrodipicolinate ⇌ (S)-2,3,4,5-tetrahydrodipicolinate(2-) + NAD(+) in the intracellular. 2,3,4,5-Tetrahydrodipicolinate:NAD+ oxidoreductase (EC 1.3.1.26), encoded by dapB. KEGG R04198.
- H2O + (S)-2,3,4,5-tetrahydrodipicolinate(2-) + succinyl-CoA(5-) ⇌ CoA + L-2-succinylamino-6-oxoheptanedioate(3-) in the intracellular. Succinyl-CoA:2,3,4,5-tetrahydropyridine-2,6-dicarboxylate N-succinyltransferase (EC 2.3.1.117), encoded by dapD. KEGG R04365.
- L-2-succinylamino-6-oxoheptanedioate(3-) + L-glutamate ⇌ N-(3-carboxylatopropionyl)-LL-2,6-diaminopimelate(2-) + 2-oxoglutarate in the intracellular. N-Succinyl-L-2,6-diaminoheptanedioate:2-oxoglutarate amino-transferase (EC 2.6.1.17), encoded by dapC or MetaCyc_GH3S_406_MONOMER. KEGG R04475.
- H2O + 2-oxoglutarate + acetyl-CoA(4-) ⇌ H(+) + (2R)-homocitrate + CoA in the intracellular. acetyl-CoA:2-oxoglutarate C-acetyltransferase (thioester-hydrolysing, carboxymethyl forming) (EC 2.3.3.14, 4.1.3.21), encoded by nifV or MetaCyc_GH3S_1502_MONOMER. KEGG R00271.
- H2O + but-1-ene-1,2,4-tricarboxylate ⇌ (2R)-homocitrate in the intracellular. 2-Hydroxybutane-1,2,4-tricarboxylate hydro-lyase (EC 4.2.1.114, 4.2.1.36, 4.2.1.79), encoded by AFE_RS01995. KEGG R03444.
- succinate(2-) + (2S,6S)-2,6-diaminopimelic acid dizwitterion ⇌ N-(3-carboxylatopropionyl)-LL-2,6-diaminopimelate(2-) + H2O in the intracellular. N-Succinyl-LL-2,6-diaminoheptanedioate amidohydrolase (EC 3.5.1.18), encoded by dapE or MetaCyc_GH3S_1815_MONOMER. KEGG R02734.
- H(+) + H2O + (S)-2,3,4,5-tetrahydrodipicolinate(2-) ⇌ (S)-2-amino-6-oxopimelate in the intracellular. R04336 (EC 3.5.99.-), no gene assigned. KEGG R04336.
- pyruvate + L-aspartate 4-semialdehyde ⇌ H(+) + H2O + (4S)-4-hydroxy-2,3,4,5-tetrahydro-(2S)-dipicolinate in the intracellular. L-aspartate-4-semialdehyde hydro-lyase [adding pyruvate and cyclizing; (2S,4S)-4-hydroxy-2,3,4,5-tetrahydrodipicolinate-forming] (EC 4.3.3.-, 4.3.3.7), encoded by dapA or MetaCyc_GH3S_2353_MONOMER. KEGG R10147.
- H(+) + UDP-N-acetylmuramoyl-L-alanyl-D-glutamyl-6-carboxy-L-lysyl-D-alanyl-D-alanine + ADP + phosphate ⇌ UDP-N-acetylmuramoyl-L-alanyl-D-gamma-glutamyl-meso-2,6-diaminoheptanedioate(4-) + ATP + D-alanyl-D-alanine in the intracellular. UDP-N-acetylmuramoyl-L-alanyl-D-glutamyl-meso-2,6-diaminoheptanedioate:D-alanyl-D-alanine ligase(ADP-forming) (EC 6.3.2.10, 6.3.2.15), encoded by AFE_RS00990 or MetaCyc_GH3S_210_MONOMER. KEGG R04617.
- H(+) + UDP-N-acetylmuramoyl-L-alanyl-D-gamma-glutamyl-meso-2,6-diaminoheptanedioate(4-) + ADP + phosphate ⇌ ATP + meso-2,6-diaminopimelic acid dizwitterion + UDP-N-acetylmuramoyl-L-alanyl-D-glutamate(4-) in the intracellular. UDP-N-acetylmuramoyl-L-alanyl-D-glutamate:(L)-meso-2,6-diaminoheptanedioate gamma-ligase (ADP-forming) (EC 6.3.2.13), encoded by AFE_RS00995 or MetaCyc_GH3S_211_MONOMER. KEGG R02788.
- (2S,6S)-2,6-diaminopimelic acid dizwitterion ⇌ meso-2,6-diaminopimelic acid dizwitterion in the intracellular. LL-2,6-Diaminoheptanedioate 2-epimerase (EC 5.1.1.7), encoded by dapF or MetaCyc_GH3S_2738_MONOMER. KEGG R02735.
- H(+) + meso-2,6-diaminopimelic acid dizwitterion ⇌ CO(2) + L-lysinium(1+) in the intracellular. meso-2,6-diaminoheptanedioate carboxy-lyase (L-lysine-forming) (EC 4.1.1.20), encoded by lysA or MetaCyc_GH3S_3274_MONOMER. KEGG R00451.

Genes: AFE_RS01935, MetaCyc_GH3S_407_MONOMER, AFE_RS09570, MetaCyc_GH3S_2069_MONOMER, AFE_RS02235, MetaCyc_GH3S_473_MONOMER, AFE_RS00990, MetaCyc_GH3S_210_MONOMER, dapA, MetaCyc_GH3S_2353_MONOMER, dapB, dapD, dapC, MetaCyc_GH3S_406_MONOMER, dapE, MetaCyc_GH3S_1815_MONOMER, dapF, MetaCyc_GH3S_2738_MONOMER, lysA, MetaCyc_GH3S_3274_MONOMER, nifV, MetaCyc_GH3S_1502_MONOMER, AFE_RS00995, MetaCyc_GH3S_211_MONOMER, AFE_RS01995